# D-Amino acid metabolism - Prochlorococcus marinus MIT 9312
KEGG pathway pmi00470
Organism: Prochlorococcus marinus MIT 9312 (Prokaryotes > Bacteria > Cyanobacteriota > Prochlorococcus)
Derived from the reference map by orthology, which does not show that the pathway is active here.
Class: Metabolism > Metabolism of other amino acids

Reactions
* L-Alanine <=> D-Alanine (R00401, EC 5.1.1.1). Catalysed by alanine racemase: PMT9312_1620.
* D-Alanine => D-Alanyl-D-alanine. ATP + 2 D-Alanine <=> ADP + Orthophosphate + D-Alanyl-D-alanine (R01150, EC 6.3.2.4). Catalysed by D-alanine-D-alanine ligase: PMT9312_1402.
* D-Glutamine => D-Glutamate. D-Glutamine + H2O <=> D-Glutamate + Ammonia (R01579, EC 3.5.1.2). Catalysed by phosphoribosylformylglycinamidine synthase subunit PurQ / glutaminase: PMT9312_0788.
* D-Glutamate => UDP-N-acetylmuramoyl-L-alanyl-D-glutamate. ATP + UDP-N-acetylmuramoyl-L-alanine + D-Glutamate <=> ADP + Orthophosphate + UDP-N-acetylmuramoyl-L-alanyl-D-glutamate (R02783, EC 6.3.2.9). Catalysed by UDP-N-acetylmuramoylalanine--D-glutamate ligase: PMT9312_1461.
* L-Glutamate <=> D-Glutamate (R00260, EC 5.1.1.3). Catalysed by glutamate racemase: PMT9312_0617.
* LL-2,6-Diaminoheptanedioate <=> meso-2,6-Diaminoheptanedioate (R02735, EC 5.1.1.7). Catalysed by diaminopimelate epimerase: PMT9312_0912.
* meso-2,6-Diaminoheptanedioate => L-Lysine. meso-2,6-Diaminoheptanedioate <=> L-Lysine + CO2 (R00451, EC 4.1.1.20). Catalysed by diaminopimelate decarboxylase: PMT9312_1101.
